AGORA2 Streptococcus mutans 1SM1: Peptide metabolism
Organism: Streptococcus mutans 1SM1
18 reactions and 3 genes.

- L-alanyl-L-aspartate + Water <-> L-alanine + L-aspartate in the cytosol. Hydrolysis of L-alanyl-L-aspartate (EC 3.4.11.23), encoded by (SMU21_RS03975 or I6L88_RS01955 [WP_002264842.1]) or SMU21_RS05505.
- L-alanyl-L-glutamine + Water <-> L-alanine + L-glutamine in the cytosol. Hydrolysis of L-alanyl-L-glutamine (EC 3.4.11.23), encoded by (SMU21_RS03975 or I6L88_RS01955 [WP_002264842.1]) or SMU21_RS05505.
- L-alanyl-L-glutamate + Water <-> L-alanine + L-glutamate in the cytosol. Hydrolysis of L-alanyl-L-glutamate (EC 3.4.11.23), encoded by (I6L88_RS01955 [WP_002264842.1] or SMU21_RS03975) or SMU21_RS05505.
- L-alanylglycine + Water <-> L-alanine + Glycine in the cytosol. Hydrolysis of L-alanylglycine (EC 3.4.11.23), encoded by (SMU21_RS03975 or I6L88_RS01955 [WP_002264842.1]) or SMU21_RS05505.
- L-alanyl-L-histidine + Water <-> L-alanine + L-histidine in the cytosol. Hydrolysis of L-alanyl-L-histidine (EC 3.4.11.23), encoded by (I6L88_RS01955 [WP_002264842.1] or SMU21_RS03975) or SMU21_RS05505.
- L-alanyl-L-leucine + Water <-> L-alanine + L-leucine in the cytosol. Hydrolysis of L-alanyl-L-leucine (EC 3.4.11.23), encoded by (I6L88_RS01955 [WP_002264842.1] or SMU21_RS03975) or SMU21_RS05505.
- L-alanyl-L-threonine + Water <-> L-alanine + L-threonine in the cytosol. Hydrolysis of L-alanyl-L-threonine (EC 3.4.11.23), encoded by (I6L88_RS01955 [WP_002264842.1] or SMU21_RS03975) or SMU21_RS05505.
- Water + L-methionyl-L-alanine <-> L-alanine + L-methionine in the cytosol. Hydrolysis of L-methionyl-L-alanine (EC 3.4.11.23), encoded by (SMU21_RS03975 or I6L88_RS01955 [WP_002264842.1]) or SMU21_RS05505.
- Glycyl-L-methionine + Water <-> Glycine + L-methionine in the cytosol. Hydrolysis of Glycyl-L-methionine (EC 3.4.11.23), encoded by (SMU21_RS03975 or I6L88_RS01955 [WP_002264842.1]) or SMU21_RS05505.
- Glycyl-L-asparagine + Water <-> L-asparagine + Glycine in the cytosol. Hydrolysis of Glycyl-L-asparagine (EC 3.4.11.23), encoded by (I6L88_RS01955 [WP_002264842.1] or SMU21_RS03975) or SMU21_RS05505.
- Glycyl-L-aspartate + Water <-> L-aspartate + Glycine in the cytosol. Hydrolysis of Glycyl-L-aspartate (EC 3.4.11.23), encoded by (I6L88_RS01955 [WP_002264842.1] or SMU21_RS03975) or SMU21_RS05505.
- Glycyl-L-glutamine + Water <-> L-glutamine + Glycine in the cytosol. Hydrolysis of Glycyl-L-glutamine (EC 3.4.11.23), encoded by (I6L88_RS01955 [WP_002264842.1] or SMU21_RS03975) or SMU21_RS05505.
- Glycyl-L-glutamate + Water <-> L-glutamate + Glycine in the cytosol. Hydrolysis of Glycyl-L-glutamate (EC 3.4.11.23), encoded by (I6L88_RS01955 [WP_002264842.1] or SMU21_RS03975) or SMU21_RS05505.
- Glycylleucine + Water <-> Glycine + L-leucine in the cytosol. Hydrolysis of Glycylleucine (EC 3.4.11.2), encoded by (SMU21_RS03975 or I6L88_RS01955 [WP_002264842.1]) or SMU21_RS05505.
- Glycylphenylalanine + Water <-> Glycine + L-phenylalanine in the cytosol. Hydrolysis of Glycylphenylalanine (EC 3.4.11.2), encoded by (I6L88_RS01955 [WP_002264842.1] or SMU21_RS03975) or SMU21_RS05505.
- Glycylproline + Water <-> Glycine + L-proline in the cytosol. Hydrolysis of Prolylglycine (EC 3.4.13.18), encoded by (SMU21_RS03975 or I6L88_RS01955 [WP_002264842.1]) or SMU21_RS05505.
- Glycyl-L-tyrosine + Water <-> Glycine + L-tyrosine in the cytosol. Hydrolysis of Glycyl-L-tyrosine (EC 3.4.11.23), encoded by (SMU21_RS03975 or I6L88_RS01955 [WP_002264842.1]) or SMU21_RS05505.
- Gly-Cys + Water -> L-cysteine + Glycine in the cytosol. Gly-Cys aminopeptidase, encoded by (I6L88_RS01955 [WP_002264842.1] or SMU21_RS03975) or SMU21_RS05505.

Genes: SMU21_RS03975, I6L88_RS01955, SMU21_RS05505